Pathway: C5-Branched dibasic acid metabolism - Cellulophaga lytica DSM 7489
KEGG pathway cly00660
Organism: Cellulophaga lytica DSM 7489 (Prokaryotes > Bacteria > Bacteroidota > Cellulophaga)
Derived from the reference map by orthology, which does not show that the pathway is active here.
Class: Metabolism > Carbohydrate metabolism

Isoleucine biosynthesis, pyruvate => 2-oxobutanoate (module M00535, complete in this genome):
1. Pyruvate => (R)-2-Methylmalate. Acetyl-CoA + Pyruvate + H2O <=> (R)-2-Methylmalate + CoA (R07399, EC 2.3.3.21). Catalysed by (R)-citramalate synthase: Celly_2757.
2. (R)-2-Methylmalate <=> 2-Methylmaleate. (R)-2-Methylmalate <=> 2-Methylmaleate + H2O (R03896, EC 4.2.1.35). Catalysed by 3-isopropylmalate/(R)-2-methylmalate dehydratase large subunit: Celly_2759; 3-isopropylmalate/(R)-2-methylmalate dehydratase small subunit: Celly_2758.
3. 2-Methylmaleate <=> D-erythro-3-Methylmalate. 2-Methylmaleate + H2O <=> D-erythro-3-Methylmalate (R03898, EC 4.2.1.35). Catalysed by 3-isopropylmalate/(R)-2-methylmalate dehydratase large subunit: Celly_2759; 3-isopropylmalate/(R)-2-methylmalate dehydratase small subunit: Celly_2758.
4. D-erythro-3-Methylmalate <=> 2-Oxobutanoate. 2-Oxobutanoate + CO2 + NADH + H+ <=> D-erythro-3-Methylmalate + NAD+ (R00994, EC 1.1.1.85). Catalysed by 3-isopropylmalate dehydrogenase: Celly_2671, Celly_2756.

Further reactions:
- Pyruvate => (S)-2-Acetolactate. (S)-2-Acetolactate + CO2 <=> 2 Pyruvate (R00226, EC 2.2.1.6). Catalysed by acetolactate synthase I/II/III large subunit: Celly_2747; acetolactate synthase I/III small subunit: Celly_2748.
- Itaconate <=> Itaconyl-CoA. ATP + Itaconate + CoA <=> ADP + Orthophosphate + Itaconyl-CoA (R02404, EC 6.2.1.5). Catalysed by succinyl-CoA synthetase alpha subunit: Celly_2964; succinyl-CoA synthetase beta subunit: Celly_0104.

Modules complete in this genome:
- Isoleucine biosynthesis, pyruvate => 2-oxobutanoate (M00535)
